A KEGG organism pathway
Organism: Erythrobacter litoralis HTCC2594 (Prokaryotes > Bacteria > Alphaproteobacteria > Erythrobacter)
Derived from the reference map by orthology, which does not show that the pathway is active here.

[Reaction sequence 1]
1. Acetyl-[acyl-carrier protein] + Malonyl-[acyl-carrier protein] => Acetoacetyl-[acp]. Acetyl-[acyl-carrier protein] + Malonyl-[acyl-carrier protein] <=> Acetoacetyl-[acp] + CO2 + Acyl-carrier protein (R04355, EC 2.3.1.179, 2.3.1.41). Catalysed by 3-oxoacyl-[acyl-carrier-protein] synthase I: ELI_06740; 3-oxoacyl-[acyl-carrier-protein] synthase II: ELI_03990.
2. Acetoacetyl-[acp] <=> (3R)-3-Hydroxybutanoyl-[acyl-carrier protein]. (3R)-3-Hydroxybutanoyl-[acyl-carrier protein] + NADP+ <=> Acetoacetyl-[acp] + NADPH + H+ (R04533, EC 1.1.1.100). Catalysed by 3-oxoacyl-[acyl-carrier protein] reductase: ELI_07335, ELI_07380, ELI_12315, ELI_07170.
3. (3R)-3-Hydroxybutanoyl-[acyl-carrier protein] <=> But-2-enoyl-[acyl-carrier protein]. (3R)-3-Hydroxybutanoyl-[acyl-carrier protein] <=> But-2-enoyl-[acyl-carrier protein] + H2O (R04428, EC 4.2.1.59). Catalysed by 3-hydroxyacyl-[acyl-carrier protein] dehydratase / trans-2-decenoyl-[acyl-carrier protein] isomerase: ELI_06745; 3-hydroxyacyl-[acyl-carrier-protein] dehydratase: ELI_03825.
4. But-2-enoyl-[acyl-carrier protein] <=> Butyryl-[acp]. Butyryl-[acp] + NAD+ <=> But-2-enoyl-[acyl-carrier protein] + NADH + H+ (R04429, EC 1.3.1.9). Catalysed by enoyl-[acyl-carrier protein] reductase I: ELI_13405, ELI_06735. Alternatively: Butyryl-[acp] + NADP+ <=> But-2-enoyl-[acyl-carrier protein] + NADPH + H+ (R04430, EC 1.3.1.10). Catalysed by enoyl-[acyl-carrier protein] reductase I: ELI_13405, ELI_06735.
5. Butyryl-[acp] + Malonyl-[acyl-carrier protein] => 3-Oxohexanoyl-[acp]. Butyryl-[acp] + Malonyl-[acyl-carrier protein] <=> 3-Oxohexanoyl-[acp] + CO2 + Acyl-carrier protein (R04952, EC 2.3.1.179, 2.3.1.41). Catalysed by 3-oxoacyl-[acyl-carrier-protein] synthase I: ELI_06740; 3-oxoacyl-[acyl-carrier-protein] synthase II: ELI_03990.
6. 3-Oxohexanoyl-[acp] <=> (3R)-3-Hydroxyhexanoyl-[acyl-carrier protein]. (3R)-3-Hydroxyhexanoyl-[acyl-carrier protein] + NADP+ <=> 3-Oxohexanoyl-[acp] + NADPH + H+ (R04953, EC 1.1.1.100). Catalysed by 3-oxoacyl-[acyl-carrier protein] reductase: ELI_07335, ELI_07380, ELI_12315, ELI_07170.
7. (3R)-3-Hydroxyhexanoyl-[acyl-carrier protein] <=> trans-Hex-2-enoyl-[acp]. (3R)-3-Hydroxyhexanoyl-[acyl-carrier protein] <=> trans-Hex-2-enoyl-[acp] + H2O (R04954, EC 4.2.1.59). Catalysed by 3-hydroxyacyl-[acyl-carrier protein] dehydratase / trans-2-decenoyl-[acyl-carrier protein] isomerase: ELI_06745; 3-hydroxyacyl-[acyl-carrier-protein] dehydratase: ELI_03825.
8. trans-Hex-2-enoyl-[acp] <=> Hexanoyl-[acp]. Hexanoyl-[acp] + NAD+ <=> trans-Hex-2-enoyl-[acp] + NADH + H+ (R04955, EC 1.3.1.9). Catalysed by enoyl-[acyl-carrier protein] reductase I: ELI_13405, ELI_06735. Alternatively: Hexanoyl-[acp] + NADP+ <=> trans-Hex-2-enoyl-[acp] + NADPH + H+ (R04956, EC 1.3.1.10). Catalysed by enoyl-[acyl-carrier protein] reductase I: ELI_13405, ELI_06735.
9. Hexanoyl-[acp] + Malonyl-[acyl-carrier protein] => 3-Oxooctanoyl-[acp]. Hexanoyl-[acp] + Malonyl-[acyl-carrier protein] <=> 3-Oxooctanoyl-[acp] + CO2 + Acyl-carrier protein (R04957, EC 2.3.1.179, 2.3.1.41). Catalysed by 3-oxoacyl-[acyl-carrier-protein] synthase I: ELI_06740; 3-oxoacyl-[acyl-carrier-protein] synthase II: ELI_03990.
10. 3-Oxooctanoyl-[acp] <=> (3R)-3-Hydroxyoctanoyl-[acyl-carrier protein]. (3R)-3-Hydroxyoctanoyl-[acyl-carrier protein] + NADP+ <=> 3-Oxooctanoyl-[acp] + NADPH + H+ (R04536, EC 1.1.1.100). Catalysed by 3-oxoacyl-[acyl-carrier protein] reductase: ELI_07335, ELI_07380, ELI_12315, ELI_07170.
11. (3R)-3-Hydroxyoctanoyl-[acyl-carrier protein] <=> trans-Oct-2-enoyl-[acp]. (3R)-3-Hydroxyoctanoyl-[acyl-carrier protein] <=> trans-Oct-2-enoyl-[acp] + H2O (R04537, EC 4.2.1.59). Catalysed by 3-hydroxyacyl-[acyl-carrier protein] dehydratase / trans-2-decenoyl-[acyl-carrier protein] isomerase: ELI_06745; 3-hydroxyacyl-[acyl-carrier-protein] dehydratase: ELI_03825.
12. trans-Oct-2-enoyl-[acp] <=> Octanoyl-[acp]. Octanoyl-[acp] + NAD+ <=> trans-Oct-2-enoyl-[acp] + NADH + H+ (R04958, EC 1.3.1.9). Catalysed by enoyl-[acyl-carrier protein] reductase I: ELI_13405, ELI_06735. Alternatively: Octanoyl-[acp] + NADP+ <=> trans-Oct-2-enoyl-[acp] + NADPH + H+ (R04959, EC 1.3.1.10). Catalysed by enoyl-[acyl-carrier protein] reductase I: ELI_13405, ELI_06735.
13. Octanoyl-[acp] + Malonyl-[acyl-carrier protein] => 3-Oxodecanoyl-[acp]. Octanoyl-[acp] + Malonyl-[acyl-carrier protein] <=> 3-Oxodecanoyl-[acp] + CO2 + Acyl-carrier protein (R04960, EC 2.3.1.179, 2.3.1.41). Catalysed by 3-oxoacyl-[acyl-carrier-protein] synthase I: ELI_06740; 3-oxoacyl-[acyl-carrier-protein] synthase II: ELI_03990.
14. 3-Oxodecanoyl-[acp] <=> (3R)-3-Hydroxydecanoyl-[acyl-carrier protein]. (3R)-3-Hydroxydecanoyl-[acyl-carrier protein] + NADP+ <=> 3-Oxodecanoyl-[acp] + NADPH (R04534, EC 1.1.1.100). Catalysed by 3-oxoacyl-[acyl-carrier protein] reductase: ELI_07335, ELI_07380, ELI_12315, ELI_07170.
15. (3R)-3-Hydroxydecanoyl-[acyl-carrier protein] <=> trans-Dec-2-enoyl-[acp]. (3R)-3-Hydroxydecanoyl-[acyl-carrier protein] <=> trans-Dec-2-enoyl-[acp] + H2O (R04535, EC 4.2.1.59). Catalysed by 3-hydroxyacyl-[acyl-carrier protein] dehydratase / trans-2-decenoyl-[acyl-carrier protein] isomerase: ELI_06745; 3-hydroxyacyl-[acyl-carrier-protein] dehydratase: ELI_03825.
16. trans-Dec-2-enoyl-[acp] <=> Decanoyl-[acp]. Decanoyl-[acp] + NAD+ <=> trans-Dec-2-enoyl-[acp] + NADH + H+ (R04961, EC 1.3.1.9). Catalysed by enoyl-[acyl-carrier protein] reductase I: ELI_13405, ELI_06735. Alternatively: Decanoyl-[acp] + NADP+ <=> trans-Dec-2-enoyl-[acp] + NADPH + H+ (R04962, EC 1.3.1.10). Catalysed by enoyl-[acyl-carrier protein] reductase I: ELI_13405, ELI_06735.
17. Decanoyl-[acp] + Malonyl-[acyl-carrier protein] => 3-Oxododecanoyl-[acp]. Decanoyl-[acp] + Malonyl-[acyl-carrier protein] <=> 3-Oxododecanoyl-[acp] + CO2 + Acyl-carrier protein (R04963, EC 2.3.1.179, 2.3.1.41). Catalysed by 3-oxoacyl-[acyl-carrier-protein] synthase I: ELI_06740; 3-oxoacyl-[acyl-carrier-protein] synthase II: ELI_03990.
18. 3-Oxododecanoyl-[acp] <=> (3R)-3-Hydroxydodecanoyl-[acyl-carrier protein]. (3R)-3-Hydroxydodecanoyl-[acyl-carrier protein] + NADP+ <=> 3-Oxododecanoyl-[acp] + NADPH + H+ (R04964, EC 1.1.1.100). Catalysed by 3-oxoacyl-[acyl-carrier protein] reductase: ELI_07335, ELI_07380, ELI_12315, ELI_07170.
19. (3R)-3-Hydroxydodecanoyl-[acyl-carrier protein] <=> trans-Dodec-2-enoyl-[acp]. (3R)-3-Hydroxydodecanoyl-[acyl-carrier protein] <=> trans-Dodec-2-enoyl-[acp] + H2O (R04965, EC 4.2.1.59). Catalysed by 3-hydroxyacyl-[acyl-carrier protein] dehydratase / trans-2-decenoyl-[acyl-carrier protein] isomerase: ELI_06745; 3-hydroxyacyl-[acyl-carrier-protein] dehydratase: ELI_03825.
20. trans-Dodec-2-enoyl-[acp] <=> Dodecanoyl-[acyl-carrier protein]. Dodecanoyl-[acyl-carrier protein] + NAD+ <=> trans-Dodec-2-enoyl-[acp] + NADH + H+ (R04724, EC 1.3.1.9). Catalysed by enoyl-[acyl-carrier protein] reductase I: ELI_13405, ELI_06735. Alternatively: Dodecanoyl-[acyl-carrier protein] + NADP+ <=> trans-Dodec-2-enoyl-[acp] + NADPH + H+ (R04725, EC 1.3.1.10). Catalysed by enoyl-[acyl-carrier protein] reductase I: ELI_13405, ELI_06735.
21. Dodecanoyl-[acyl-carrier protein] + Malonyl-[acyl-carrier protein] => 3-Oxotetradecanoyl-[acp]. Dodecanoyl-[acyl-carrier protein] + Malonyl-[acyl-carrier protein] <=> 3-Oxotetradecanoyl-[acp] + CO2 + Acyl-carrier protein (R04726, EC 2.3.1.179, 2.3.1.41). Catalysed by 3-oxoacyl-[acyl-carrier-protein] synthase I: ELI_06740; 3-oxoacyl-[acyl-carrier-protein] synthase II: ELI_03990.
22. 3-Oxotetradecanoyl-[acp] <=> (3R)-3-Hydroxytetradecanoyl-[acyl-carrier protein]. (3R)-3-Hydroxytetradecanoyl-[acyl-carrier protein] + NADP+ <=> 3-Oxotetradecanoyl-[acp] + NADPH + H+ (R04566, EC 1.1.1.100). Catalysed by 3-oxoacyl-[acyl-carrier protein] reductase: ELI_07335, ELI_07380, ELI_12315, ELI_07170.
23. (3R)-3-Hydroxytetradecanoyl-[acyl-carrier protein] <=> trans-Tetradec-2-enoyl-[acp]. (3R)-3-Hydroxytetradecanoyl-[acyl-carrier protein] <=> trans-Tetradec-2-enoyl-[acp] + H2O (R04568, EC 4.2.1.59). Catalysed by 3-hydroxyacyl-[acyl-carrier protein] dehydratase / trans-2-decenoyl-[acyl-carrier protein] isomerase: ELI_06745; 3-hydroxyacyl-[acyl-carrier-protein] dehydratase: ELI_03825.
24. trans-Tetradec-2-enoyl-[acp] <=> Tetradecanoyl-[acp]. Tetradecanoyl-[acp] + NAD+ <=> trans-Tetradec-2-enoyl-[acp] + NADH + H+ (R04966, EC 1.3.1.9). Catalysed by enoyl-[acyl-carrier protein] reductase I: ELI_13405, ELI_06735. Alternatively: Tetradecanoyl-[acp] + NADP+ <=> trans-Tetradec-2-enoyl-[acp] + NADPH + H+ (R04967, EC 1.3.1.10). Catalysed by enoyl-[acyl-carrier protein] reductase I: ELI_13405, ELI_06735.
25. Tetradecanoyl-[acp] + Malonyl-[acyl-carrier protein] => 3-Oxohexadecanoyl-[acp]. Tetradecanoyl-[acp] + Malonyl-[acyl-carrier protein] <=> 3-Oxohexadecanoyl-[acp] + CO2 + Acyl-carrier protein (R04968, EC 2.3.1.179, 2.3.1.41). Catalysed by 3-oxoacyl-[acyl-carrier-protein] synthase I: ELI_06740; 3-oxoacyl-[acyl-carrier-protein] synthase II: ELI_03990.
26. 3-Oxohexadecanoyl-[acp] <=> (3R)-3-Hydroxypalmitoyl-[acyl-carrier protein]. (3R)-3-Hydroxypalmitoyl-[acyl-carrier protein] + NADP+ <=> 3-Oxohexadecanoyl-[acp] + NADPH + H+ (R04543, EC 1.1.1.100). Catalysed by 3-oxoacyl-[acyl-carrier protein] reductase: ELI_07335, ELI_07380, ELI_12315, ELI_07170.
27. (3R)-3-Hydroxypalmitoyl-[acyl-carrier protein] <=> trans-Hexadec-2-enoyl-[acp]. (3R)-3-Hydroxypalmitoyl-[acyl-carrier protein] <=> trans-Hexadec-2-enoyl-[acp] + H2O (R04544, EC 4.2.1.59). Catalysed by 3-hydroxyacyl-[acyl-carrier protein] dehydratase / trans-2-decenoyl-[acyl-carrier protein] isomerase: ELI_06745; 3-hydroxyacyl-[acyl-carrier-protein] dehydratase: ELI_03825.
28. trans-Hexadec-2-enoyl-[acp] <=> Hexadecanoyl-[acp]. Hexadecanoyl-[acp] + NAD+ <=> trans-Hexadec-2-enoyl-[acp] + NADH + H+ (R04969, EC 1.3.1.9). Catalysed by enoyl-[acyl-carrier protein] reductase I: ELI_13405, ELI_06735. Alternatively: Hexadecanoyl-[acp] + NADP+ <=> trans-Hexadec-2-enoyl-[acp] + NADPH + H+ (R04970, EC 1.3.1.10). Catalysed by enoyl-[acyl-carrier protein] reductase I: ELI_13405, ELI_06735.

[Reaction sequence 2 (genes listed for only part of it)]
1. Acetyl-CoA <=> Malonyl-CoA. ATP + Acetyl-CoA + HCO3- <=> ADP + Orthophosphate + Malonyl-CoA (R00742, EC 6.4.1.2). Catalysed by acetyl-CoA carboxylase, biotin carboxylase subunit: ELI_03100; acetyl-CoA carboxylase carboxyl transferase subunit alpha: ELI_04990; acetyl-CoA carboxylase carboxyl transferase subunit beta: ELI_07600; acetyl-CoA carboxylase biotin carboxyl carrier protein: ELI_03105.
2. Malonyl-CoA => Malonyl-[acyl-carrier protein]. Malonyl-CoA + Acyl-carrier protein <=> CoA + Malonyl-[acyl-carrier protein] (R01626, EC 2.3.1.39). Catalysed by [acyl-carrier-protein] S-malonyltransferase: ELI_07340.
3. From the substrate of step 1: Acetyl-CoA => Acetyl-[acyl-carrier protein]. Reaction R01624. No gene is listed for this step.
4. Acetyl-[acyl-carrier protein] + Malonyl-[acyl-carrier protein] => Acetoacetyl-[acp]. Reaction R04355 (ELI_06740, ELI_03990), as in step 1 of reaction sequence 1.
  Alternative to steps 3-4: Acetyl-CoA + Malonyl-[acyl-carrier protein] => Acetoacetyl-[acp]. Acetyl-CoA + Malonyl-[acyl-carrier protein] <=> Acetoacetyl-[acp] + CoA + CO2 (R10707, EC 2.3.1.180). Catalysed by 3-oxoacyl-[acyl-carrier-protein] synthase III: ELI_08620.

[Further reactions]
  Hexadecanoic acid => Palmitoyl-CoA. ATP + Hexadecanoic acid + CoA <=> AMP + Palmitoyl-CoA + Diphosphate (R01280, EC 6.2.1.3). Catalysed by long-chain-fatty-acid---CoA ligase: ELI_13210, ELI_12825.
  Acyl-[acyl-carrier protein] + Malonyl-[acyl-carrier protein] => 3-Oxoacyl-[acyl-carrier protein]. Acyl-[acyl-carrier protein] + Malonyl-[acyl-carrier protein] <=> 3-Oxoacyl-[acyl-carrier protein] + CO2 + Acyl-carrier protein (R02768, EC 2.3.1.179, 2.3.1.41). Catalysed by 3-oxoacyl-[acyl-carrier-protein] synthase I: ELI_06740; 3-oxoacyl-[acyl-carrier-protein] synthase II: ELI_03990.
  3-Oxoacyl-[acyl-carrier protein] <=> (3R)-3-Hydroxyacyl-[acyl-carrier protein]. (3R)-3-Hydroxyacyl-[acyl-carrier protein] + NADP+ <=> 3-Oxoacyl-[acyl-carrier protein] + NADPH + H+ (R02767, EC 1.1.1.100). Catalysed by 3-oxoacyl-[acyl-carrier protein] reductase: ELI_07335, ELI_07380, ELI_12315, ELI_07170.
  (3R)-3-Hydroxyacyl-[acyl-carrier protein] <=> trans-2,3-Dehydroacyl-[acyl-carrier protein]. (3R)-3-Hydroxyacyl-[acyl-carrier protein] <=> trans-2,3-Dehydroacyl-[acyl-carrier protein] + H2O (R10208, EC 4.2.1.59). Catalysed by 3-hydroxyacyl-[acyl-carrier protein] dehydratase / trans-2-decenoyl-[acyl-carrier protein] isomerase: ELI_06745; 3-hydroxyacyl-[acyl-carrier-protein] dehydratase: ELI_03825.
  trans-2,3-Dehydroacyl-[acyl-carrier protein] <=> Acyl-[acyl-carrier protein]. Acyl-[acyl-carrier protein] + NAD+ <=> trans-2,3-Dehydroacyl-[acyl-carrier protein] + NADH + H+ (R01403, EC 1.3.1.9). Catalysed by enoyl-[acyl-carrier protein] reductase I: ELI_13405, ELI_06735.
  trans-2,3-Dehydroacyl-[acyl-carrier protein] <=> Acyl-[acyl-carrier protein]. Acyl-[acyl-carrier protein] + NADP+ <=> trans-2,3-Dehydroacyl-[acyl-carrier protein] + NADPH + H+ (R01404, EC 1.3.1.10). Catalysed by enoyl-[acyl-carrier protein] reductase I: ELI_13405, ELI_06735.
  Hexadecanoyl-[acp] + Malonyl-[acyl-carrier protein] => 3-Oxostearoyl-[acp]. Hexadecanoyl-[acp] + Malonyl-[acyl-carrier protein] <=> 3-Oxostearoyl-[acp] + Acyl-carrier protein + CO2 (R07762, EC 2.3.1.179, 2.3.1.41). Catalysed by 3-oxoacyl-[acyl-carrier-protein] synthase I: ELI_06740; 3-oxoacyl-[acyl-carrier-protein] synthase II: ELI_03990.
  3-Oxostearoyl-[acp] <=> (3R)-3-Hydroxyoctadecanoyl-[acyl-carrier protein]. 3-Oxostearoyl-[acp] + NADPH + H+ <=> (3R)-3-Hydroxyoctadecanoyl-[acyl-carrier protein] + NADP+ (R07763, EC 1.1.1.100). Catalysed by 3-oxoacyl-[acyl-carrier protein] reductase: ELI_07335, ELI_07380, ELI_12315, ELI_07170.
  (3R)-3-Hydroxyoctadecanoyl-[acyl-carrier protein] <=> (2E)-Octadecenoyl-[acp]. (3R)-3-Hydroxyoctadecanoyl-[acyl-carrier protein] <=> (2E)-Octadecenoyl-[acp] + H2O (R07764, EC 2.3.1.-, 4.2.1.-). Catalysed by 3-hydroxyacyl-[acyl-carrier-protein] dehydratase: ELI_03825.
  (2E)-Octadecenoyl-[acp] <=> Octadecanoyl-[acyl-carrier protein]. (2E)-Octadecenoyl-[acp] + NADH + H+ <=> Octadecanoyl-[acyl-carrier protein] + NAD+ (R07765, EC 1.3.1.9). Catalysed by enoyl-[acyl-carrier protein] reductase I: ELI_13405, ELI_06735.
  trans-Dec-2-enoyl-[acp] <=> cis-Dec-3-enoyl-[acp] (R07639, EC 5.3.3.14). Catalysed by 3-hydroxyacyl-[acyl-carrier protein] dehydratase / trans-2-decenoyl-[acyl-carrier protein] isomerase: ELI_06745.
  Long-chain fatty acid => Long-chain acyl-CoA. ATP + Long-chain fatty acid + CoA <=> AMP + Diphosphate + Long-chain acyl-CoA (R00390, EC 6.2.1.3). Catalysed by long-chain-fatty-acid---CoA ligase: ELI_13210, ELI_12825.

[Other genes on the map]
  ELI_03985: acyl carrier protein [K02078]
  ELI_06880: hypothetical protein [K02078]
  ELI_14080: hypothetical protein [K02078]

The pathway described above: Fatty acid biosynthesis - Erythrobacter litoralis HTCC2594
KEGG pathway eli00061
Class: Metabolism > Lipid metabolism

[Modules complete in this genome]
  beta-Oxidation, acyl-CoA synthesis (M00086)
  Fatty acid biosynthesis, initiation (M00082)
  Fatty acid biosynthesis, elongation (M00083)
